Pathway: beta-Alanine metabolism - Mycolicibacterium smegmatis INHR1
KEGG pathway msn00410
Organism: Mycolicibacterium smegmatis INHR1 (Prokaryotes > Bacteria > Actinomycetota > Mycolicibacterium)
Genes are placed on KEGG's reference pathway by orthology. The organism may not use every step.
Class: Metabolism > Metabolism of other amino acids

Reactions
Propanoyl-CoA <=> Propenoyl-CoA. Propanoyl-CoA + Oxygen <=> Propenoyl-CoA + Hydrogen peroxide (R12356, EC 1.3.3.6). Catalysed by acyl-CoA oxidase: LI99_22145.
Propenoyl-CoA <=> 3-Hydroxypropionyl-CoA. 3-Hydroxypropionyl-CoA <=> Propenoyl-CoA + H2O (R03045, EC 4.2.1.17). Catalysed by enoyl-CoA hydratase: LI99_05205, LI99_11575, LI99_15615, LI99_23290, LI99_26100; 3-hydroxyacyl-CoA dehydrogenase / enoyl-CoA hydratase / 3-hydroxybutyryl-CoA epimerase: LI99_28290.
3-Oxopropanoate => Acetyl-CoA. 3-Oxopropanoate + CoA + NAD+ <=> Acetyl-CoA + CO2 + NADH + H+ (R00705, EC 1.2.1.18, 1.2.1.27). Catalysed by malonate-semialdehyde dehydrogenase (acetylating) / methylmalonate-semialdehyde dehydrogenase: LI99_07485, LI99_12185.
3-Oxopropanoate => Acetyl-CoA. 3-Oxopropanoate + CoA + NADP+ <=> Acetyl-CoA + CO2 + NADPH + H+ (R00706, EC 1.2.1.18). Catalysed by malonate-semialdehyde dehydrogenase (acetylating) / methylmalonate-semialdehyde dehydrogenase: LI99_07485, LI99_12185.
beta-Alanine <=> 3-Oxopropanoate. beta-Alanine + 2-Oxoglutarate <=> 3-Oxopropanoate + L-Glutamate (R00908, EC 2.6.1.19, 2.6.1.55). Catalysed by 4-aminobutyrate aminotransferase: LI99_12380; 4-aminobutyrate aminotransferase / (S)-3-amino-2-methylpropionate transaminase / 5-aminovalerate transaminase: LI99_02885, LI99_14730, LI99_33045; taurine---2-oxoglutarate transaminase: LI99_12190.
beta-Alanine => Pantothenate. ATP + (R)-Pantoate + beta-Alanine <=> AMP + Diphosphate + Pantothenate (R02473, EC 6.3.2.1). Catalysed by pantoate--beta-alanine ligase: LI99_30155.
L-Aspartate => beta-Alanine. L-Aspartate <=> beta-Alanine + CO2 (R00489, EC 4.1.1.11, 4.1.1.15). Catalysed by aspartate 1-decarboxylase: LI99_00105; glutamate decarboxylase: LI99_07860.
5,6-Dihydrouracil <=> 3-Ureidopropionate. 5,6-Dihydrouracil + H2O <=> 3-Ureidopropionate (R02269, EC 3.5.2.2). Catalysed by dihydropyrimidinase: LI99_17690, LI99_19855, LI99_19935.
3-Ureidopropionate <=> beta-Alanine. 3-Ureidopropionate + H2O <=> beta-Alanine + CO2 + Ammonia (R00905, EC 3.5.1.6). Catalysed by beta-ureidopropionase: LI99_17700; beta-ureidopropionase / N-carbamoyl-L-amino-acid hydrolase: LI99_04075, LI99_05880, LI99_19850, LI99_19945.
3-Aminopropanal => beta-Alanine. 3-Aminopropanal + NAD+ + H2O <=> beta-Alanine + NADH + H+ (R00904, EC 1.2.1.3). Catalysed by aldehyde dehydrogenase (NAD+): LI99_01550, LI99_01635, LI99_02255, LI99_11140, LI99_12700, LI99_14335, LI99_16860, LI99_23740, LI99_28980.
4-Aminobutyraldehyde => 4-Aminobutanoate. 4-Aminobutyraldehyde + NAD+ + H2O <=> 4-Aminobutanoate + NADH + H+ (R02549, EC 1.2.1.3). Catalysed by aldehyde dehydrogenase (NAD+): LI99_01550, LI99_01635, LI99_02255, LI99_11140, LI99_12700, LI99_14335, LI99_16860, LI99_23740, LI99_28980.
1,3-Diaminopropane => 3-Aminopropanal. 1,3-Diaminopropane + Oxygen + H2O <=> 3-Aminopropanal + Ammonia + Hydrogen peroxide (R03139, EC 1.4.3.21). Catalysed by primary-amine oxidase: tynA (LI99_12575), LI99_19115.

Compounds on the reference map, across all species
Acetyl-CoA; L-Aspartate; Malonyl-CoA; beta-Alanine; Propanoyl-CoA; Uracil; L-Histidine; 3-Oxopropanoate; Spermidine; 4-Aminobutanoate; Malonate; Carnosine; 5,6-Dihydrouracil; 4-Aminobutyraldehyde; Spermine; Propynoate; Pantothenate; Propenoyl-CoA; 1,3-Diaminopropane; 3-Hydroxypropanoate; N-Acetyl-beta-alanine; beta-Alanyl-N(pi)-methyl-L-histidine; beta-Alanyl-CoA; 3-Ureidopropionate; D-4'-Phosphopantothenate; Quinolinate; beta-Alanyl-L-arginine; beta-Alanyl-L-lysine; 3-Aminopropanal; 3-Hydroxypropionyl-CoA; beta-Nitropropanoate; 3-Aminopropiononitrile

Related pathways
Fatty acid biosynthesis; Pyrimidine metabolism; Alanine, aspartate and glutamate metabolism; Arginine and proline metabolism; Cyanoamino acid metabolism; Propanoate metabolism; Pantothenate and CoA biosynthesis
